Streptomycin biosynthesis - Azoarcus olearius DQS-4
KEGG pathway aoa00521
Organism: Azoarcus olearius DQS-4 (Prokaryotes > Bacteria > Betaproteobacteria > Azoarcus)
The steps and any description are KEGG's general ones. This genome's genes are matched to them by orthology.
Class: Metabolism > Biosynthesis of other secondary metabolites

Streptomycin is an aminocyclitol-aminoglycoside antibiotic produced by Streptomyces griseus. Streptomycin consists of aminocyclitol (streptidine), 6-deoxyhexose (streptose), and N-methyl-L-glucosamine moieties, which are formed by independent biosynthetic pathways. All of the moieties are derived from D-glucose. The streptidine moiety is synthesized via myo-inositol, which is then oxidized at C-1 and transaminated to give scyllo-inosamine. After phosphorylation, the compound is transamidinated by arginine. The same procedure is repeated at the C-3 position. The streptose moiety is made from D-glucose via a dTDP-glucose pathway. The exact biosynthetic route for the N-methyl-L-glucosamine moiety is unknown, though the biosynthetic gene cluster have been proposed.

dTDP-L-Rha biosynthesis, Glc-1P => dTDP-L-Rha (module M00793, complete in this genome):
1) D-Glucose 1-phosphate => dTDP-glucose. dTTP + D-Glucose 1-phosphate <=> Diphosphate + dTDP-glucose (R02328, EC 2.7.7.24). Catalysed by glucose-1-phosphate thymidylyltransferase: dqs_2030.
2) dTDP-glucose => dTDP-4-oxo-6-deoxy-D-glucose. dTDP-glucose <=> dTDP-4-oxo-6-deoxy-D-glucose + H2O (R06513, EC 4.2.1.46). Catalysed by dTDP-glucose 4,6-dehydratase: dqs_2032.
3) dTDP-4-oxo-6-deoxy-D-glucose <=> dTDP-4-dehydro-beta-L-rhamnose (R06514, EC 5.1.3.13). Catalysed by dTDP-4-dehydrorhamnose 3,5-epimerase: dqs_2029.
4) dTDP-4-dehydro-beta-L-rhamnose => dTDP-L-rhamnose. dTDP-L-rhamnose + NADP+ <=> dTDP-4-dehydro-beta-L-rhamnose + NADPH + H+ (R02777, EC 1.1.1.133). Catalysed by dTDP-4-dehydrorhamnose reductase: dqs_2031.

Further reactions:
* D-Glucose 1-phosphate <=> D-Glucose 6-phosphate (R08639, EC 5.4.2.2). Catalysed by phosphomannomutase / phosphoglucomutase: dqs_2913.
* 1D-myo-Inositol 3-phosphate => myo-Inositol. 1D-myo-Inositol 3-phosphate + H2O <=> myo-Inositol + Orthophosphate (R01187, EC 3.1.3.25). Catalysed by myo-inositol-1(or 4)-monophosphatase: dqs_2972, dqs_2176.
* D-Glucose => D-Glucose 6-phosphate. ATP + D-Glucose <=> ADP + D-Glucose 6-phosphate (R00299, EC 2.7.1.2). Catalysed by glucokinase: dqs_2443, dqs_1949.

Modules complete in this genome:
* dTDP-L-Rha biosynthesis, Glc-1P => dTDP-L-Rha (M00793)
